One subsystem of Path2Models BMID000000141882, a genome-scale metabolic model of Bacteroides salanitronis (strain DSM 18170 / JCM 13567 / BL78): 34 reactions and 45 genes.
The model assigns no subsystems; reactions are grouped by the KEGG pathway of their KEGG reaction, so a group may be only a fragment of its pathway. Arrows are two-way because the pipeline did not curate directions.

1. D-mannose 6-phosphate 1,6-phosphomutase, EC 5.4.2.8
   alpha-D-mannose 1-phosphate(2-) ⇌ D-mannopyranose 6-phosphate(2-)  (intracellular)
   Genes: Bacsa_0242 or MetaCyc_GHA0_344_MONOMER
   KEGG R01818

2. D-mannose-6-phosphate aldose-ketose-isomerase, EC 5.3.1.8
   beta-D-fructofuranose 6-phosphate(2-) ⇌ D-mannopyranose 6-phosphate(2-)  (intracellular)
   Genes: Bacsa_2594 or MetaCyc_GHA0_2734_MONOMER
   KEGG R00772, R01819

3. ATP:D-mannose 6-phosphotransferase, EC 2.7.1.1, 2.7.1.7
   H(+) + D-mannopyranose 6-phosphate(2-) + ADP ⇌ D-mannopyranose + ATP  (intracellular)
   Genes: MetaCyc_GHA0_3250_MONOMER
   KEGG R01326

4. GDP-L-fucose:NADP+ 4-oxidoreductase (3,5-epimerizing), EC 1.1.1.271
   H(+) + GDP-4-dehydro-6-deoxy-alpha-D-mannose(2-) + NADPH ⇌ GDP-beta-L-fucose(2-) + NADP(+)  (intracellular)
   Genes: Bacsa_0060 or Bacsa_0235 or MetaCyc_GHA0_153_MONOMER or MetaCyc_GHA0_337_MONOMER
   KEGG R05692

5. UDP-N-acetylmuramate:NADP+ oxidoreductase, EC 1.1.1.158
   H(+) + UDP-N-acetyl-3-O-(1-carboxylatovinyl)-alpha-D-glucosamine + NADPH ⇌ NADP(+) + UDP-N-acetyl-alpha-D-muramate  (intracellular)
   Genes: Bacsa_0989 or MetaCyc_GHA0_1096_MONOMER
   KEGG R03192

6. UDP-N-acetylmuramate:NADP+ oxidoreductase, EC 1.1.1.158
   H(+) + NADH(2-) + UDP-N-acetyl-3-O-(1-carboxylatovinyl)-alpha-D-glucosamine ⇌ UDP-N-acetyl-alpha-D-muramate + NAD(+)  (intracellular)
   Genes: Bacsa_0989
   KEGG R03191

7. UDP-glucose:NAD+ 6-oxidoreductase, EC 1.1.1.22
   H2O + UDP-D-glucose(2-) + 2 NAD(+) ⇌ 3 H(+) + 2 NADH(2-) + UDP-alpha-D-glucuronate(3-)  (intracellular)
   Genes: Bacsa_0237 or Bacsa_3452 or MetaCyc_GHA0_339_MONOMER or MetaCyc_GHA0_3625_MONOMER
   KEGG R00286

8. GDP-mannose 4,6-hydro-lyase (GDP-4-dehydro-6-deoxy-D-mannose-forming), EC 4.2.1.47
   H2O + GDP-4-dehydro-6-deoxy-alpha-D-mannose(2-) ⇌ GDP-alpha-D-mannose  (intracellular)
   Genes: Bacsa_0236 or MetaCyc_GHA0_338_MONOMER
   KEGG R00888

9. GTP:alpha-D-mannose-1-phosphate guanylyltransferase, EC 2.7.7.13
   H(+) + GTP + alpha-D-mannose 1-phosphate(2-) ⇌ diphosphate(3-) + GDP-alpha-D-mannose  (intracellular)
   Genes: MetaCyc_GHA0_2335_MONOMER or MetaCyc_GHA0_3159_MONOMER
   KEGG R00885

10. CTP:N-acetylneuraminate cytidylyltransferase, EC 2.7.7.43
   H(+) + diphosphate(3-) + CMP-N-acetyl-beta-neuraminate ⇌ N-acetylneuraminate + CTP(3-)  (intracellular)
   Genes: Bacsa_3467
   KEGG R01117

11. phosphoenolpyruvate:N-acetyl-D-mannosamine C-(1-carboxyvinyl)transferase (phosphate-hydrolysing, 2-carboxy-2-oxoethyl-forming), EC 2.5.1.56, 4.1.3.19
   H2O + N-acetyl-alpha-D-mannosamine + phosphoenolpyruvate ⇌ N-acetylneuraminate + phosphate  (intracellular)
   Genes: Bacsa_3466
   KEGG R01804

12. CTP:N-glycoloylneuraminate cytidylyltransferase, EC 2.7.7.43
   H(+) + diphosphate(3-) + CMP-N-glycoloyl-beta-neuraminate(2-) ⇌ N-glycoloylneuraminate + CTP(3-)  (intracellular)
   Genes: Bacsa_3467
   KEGG R04215

13. UTP:N-acetyl-alpha-D-glucosamine-1-phosphate uridylyltransferase, EC 2.7.7.23
   H(+) + diphosphate(3-) + UDP-N-acetyl-alpha-D-glucosamine(2-) ⇌ H(+) + UTP (3-) + N-acetyl-alpha-D-glucosamine 1-phosphate(2-)  (intracellular)
   KEGG R00416

14. Acetyl-CoA:D-glucosamine-1-phosphate N-acetyltransferase, EC 2.3.1.157
   H(+) + CoA + N-acetyl-alpha-D-glucosamine 1-phosphate(2-) ⇌ acetyl-CoA(4-) + alpha-D-glucosamine 1-phosphate(1-)  (intracellular)
   KEGG R05332

15. D-Glucosamine 1-phosphate 1,6-phosphomutase, EC 5.4.2.10, 5.4.2.2
   alpha-D-glucosamine 1-phosphate(1-) ⇌ 2-ammonio-2-deoxy-D-glucopyranose 6-phosphate(1-)  (intracellular)
   Genes: MetaCyc_GHA0_344_MONOMER
   KEGG R02060

16. L-glutamine:D-fructose-6-phosphate isomerase (deaminating), EC 2.6.1.16
   L-glutamine zwitterion + beta-D-fructofuranose 6-phosphate(2-) ⇌ 2-ammonio-2-deoxy-D-glucopyranose 6-phosphate(1-) + L-glutamate  (intracellular)
   Genes: Bacsa_0691 or Bacsa_2202 or Bacsa_3015 or Bacsa_3016 or MetaCyc_GHA0_798_MONOMER
   KEGG R00768

17. D-glucosamine-6-phosphate aminohydrolase (ketol isomerizing), EC 3.5.99.6
   H2O + 2-ammonio-2-deoxy-D-glucopyranose 6-phosphate(1-) ⇌ NH4(+) + beta-D-fructofuranose 6-phosphate(2-)  (intracellular)
   Genes: Bacsa_3015 or Bacsa_3016 or Bacsa_2202 or Bacsa_0691 or MetaCyc_GHA0_3177_MONOMER or MetaCyc_GHA0_3178_MONOMER
   KEGG R00765

18. alpha-D-Glucose 6-phosphate ketol-isomerase, EC 5.3.1.9
   beta-D-fructofuranose 6-phosphate(2-) ⇌ alpha-D-glucose 6-phosphate(2-)  (intracellular)
   Genes: Bacsa_0190 or MetaCyc_GHA0_287_MONOMER
   KEGG R02740

19. ATP:alpha-D-glucose 6-phosphotransferase, EC 2.7.1.1, 2.7.1.2
   H(+) + alpha-D-glucose 6-phosphate(2-) + ADP ⇌ ATP + alpha-D-glucose  (intracellular)
   Genes: Bacsa_3062 or MetaCyc_GHA0_3250_MONOMER
   KEGG R01786

20. Polyphosphate:D-glucose 6-phosphotransferase, EC 2.7.1.63
   an oligophosphate + alpha-D-glucose ⇌ an oligophosphate + alpha-D-glucose 6-phosphate(2-)  (intracellular)
   Genes: Bacsa_3062
   KEGG R02189

21. alpha-D-Glucose 1-phosphate 1,6-phosphomutase, EC 5.4.2.10, 5.4.2.2, 5.4.2.5, 5.4.2.6, 5.4.2.8
   alpha-D-glucose 6-phosphate(2-) ⇌ alpha-D-glucose 1-phosphate(2-)  (intracellular)
   Genes: MetaCyc_GHA0_968_MONOMER
   KEGG R00959

22. UTP:alpha-D-glucose-1-phosphate uridylyltransferase, EC 2.7.7.9
   H(+) + diphosphate(3-) + UDP-D-glucose(2-) ⇌ H(+) + UTP (3-) + alpha-D-glucose 1-phosphate(2-)  (intracellular)
   Genes: MetaCyc_GHA0_356_MONOMER
   KEGG R00289

23. UDP-glucose:alpha-D-galactose-1-phosphate uridylyltransferase, EC 2.7.7.12
   alpha-D-galactose 1-phosphate(2-) + UDP-D-glucose(2-) ⇌ alpha-D-glucose 1-phosphate(2-) + UDP-alpha-D-galactose  (intracellular)
   KEGG R00955

24. UDP-glucose 4-epimerase, EC 5.1.3.2
   UDP-D-glucose(2-) ⇌ UDP-alpha-D-galactose  (intracellular)
   Genes: Bacsa_2810 or MetaCyc_GHA0_2962_MONOMER
   KEGG R00291

25. ATP:D-fructose 6-phosphotransferase, EC 2.7.1.1, 2.7.1.4
   H(+) + ADP + beta-D-fructofuranose 6-phosphate(2-) ⇌ beta-D-fructofuranose + ATP  (intracellular)
   Genes: Bacsa_2417 or Bacsa_2839
   KEGG R00760, R00867

26. N-Acetyl-D-glucosamine-6-phosphate amidohydrolase, EC 3.5.1.25
   H2O + N-acetyl-D-glucosamine 6-phosphate ⇌ acetate + 2-ammonio-2-deoxy-D-glucopyranose 6-phosphate(1-)  (intracellular)
   KEGG R02059

27. ATP:D-galactose 1-phosphotransferase, EC 2.7.1.6
   H(+) + alpha-D-galactose 1-phosphate(2-) + ADP ⇌ ATP + D-galactopyranose  (intracellular)
   Genes: Bacsa_0920
   KEGG R01092

28. Phosphoenolpyruvate:UDP-N-acetyl-D-glucosamine 1-carboxyvinyl-transferase, EC 2.5.1.7
   UDP-N-acetyl-alpha-D-glucosamine(2-) + phosphoenolpyruvate ⇌ UDP-N-acetyl-3-O-(1-carboxylatovinyl)-alpha-D-glucosamine + phosphate  (intracellular)
   Genes: Bacsa_1461 or MetaCyc_GHA0_1571_MONOMER
   KEGG R00660

29. phosphoenolpyruvate:N-acetyl-D-mannosamine-6-phosphate C-(1-carboxyvinyl)transferase (phosphate-hydrolysing, 2-carboxy-2-oxoethyl-forming), EC 2.5.1.56, 2.5.1.57
   N-acetyl-D-mannosamine-6-phosphate + H2O + phosphoenolpyruvate ⇌ N-acetylneuraminate-9-phosphate + phosphate  (intracellular)
   Genes: Bacsa_3466
   KEGG R04435

30. UDP-N-acetyl-D-glucosamine 2-epimerase, EC 3.2.1.-, 3.2.1.183, 5.1.3.14
   H2O + UDP-N-acetyl-alpha-D-glucosamine(2-) ⇌ H(+) + UDP + N-acetyl-alpha-D-mannosamine  (intracellular)
   KEGG R00414

31. ATP:6-deoxy-L-galactose 1-phosphotransferase, EC 2.7.1.52
   H(+) + beta-L-fucose 1-phosphate(2-) + ADP ⇌ ATP + L-fucose  (intracellular)
   Genes: MetaCyc_GHA0_336_MONOMER
   KEGG R03161

32. chitobiose N-acetylglucosaminohydrolase, EC 3.2.1.52
   N,N'-diacetylchitobiose + H2O ⇌ 2 N-acetyl-D-glucosamine  (intracellular)
   Genes: MetaCyc_GHA0_3175_MONOMER
   KEGG R00022, R06141

33. D-xylose xylohydrolase, EC 3.2.1.37
   H2O + 1,4-beta-D-Xylan ⇌ D-xylose + 1,4-beta-D-Xylan  (intracellular)
   Genes: Bacsa_0891 or Bacsa_2805
   KEGG R01433, R06203

34. alpha-L-arabinan arabinofuranohydrolase, EC 3.2.1.55
   H2O + Arabinan ⇌ L-arabinopyranose + Arabinan  (intracellular)
   Genes: Bacsa_0716 or Bacsa_0891 or Bacsa_2805
   KEGG R01762

Genes: Bacsa_0190, MetaCyc_GHA0_287_MONOMER, Bacsa_3062, MetaCyc_GHA0_3250_MONOMER, Bacsa_0237, Bacsa_3452, MetaCyc_GHA0_339_MONOMER, MetaCyc_GHA0_3625_MONOMER, Bacsa_2417, Bacsa_2839, Bacsa_2594, MetaCyc_GHA0_2734_MONOMER, Bacsa_0242, MetaCyc_GHA0_344_MONOMER, Bacsa_0060, Bacsa_0235, MetaCyc_GHA0_153_MONOMER, MetaCyc_GHA0_337_MONOMER, Bacsa_0236, MetaCyc_GHA0_338_MONOMER, Bacsa_2810, MetaCyc_GHA0_2962_MONOMER, Bacsa_0920, Bacsa_0691, Bacsa_2202, Bacsa_3015, Bacsa_3016, MetaCyc_GHA0_798_MONOMER, Bacsa_0891, Bacsa_2805, Bacsa_3467, MetaCyc_GHA0_3177_MONOMER, MetaCyc_GHA0_3178_MONOMER, Bacsa_1461, MetaCyc_GHA0_1571_MONOMER, Bacsa_0989, MetaCyc_GHA0_1096_MONOMER, Bacsa_3466, Bacsa_0716, MetaCyc_GHA0_336_MONOMER, MetaCyc_GHA0_3175_MONOMER, MetaCyc_GHA0_2335_MONOMER, MetaCyc_GHA0_3159_MONOMER, MetaCyc_GHA0_356_MONOMER, MetaCyc_GHA0_968_MONOMER

Subsystem: Amino sugar and nucleotide sugar metabolism